Path2Models BMID000000142834: Benzoxazinoid biosynthesis
Organism: Sulfolobus solfataricus (strain 98/2)
1 reaction and 1 gene.
The model assigns no subsystems; reactions are grouped by the KEGG pathway of their KEGG reaction, so a group may be only a fragment of its pathway. Arrows are two-way because the pipeline did not curate directions.

1. (1S,2R)-1-C-(indol-3-yl)glycerol 3-phosphate D-glyceraldehyde-3-phosphate-lyase (MNXR5141_i), EC 4.1.2.8, 4.2.1.20
   indole + D-glyceraldehyde 3-phosphate ⇌ (1S,2R)-1-C-(indol-3-yl)glycerol 3-phosphate(2-)  (intracellular)
   Genes: Ssol_1871
   KEGG R02340